Fructose and mannose metabolism in Ruminococcus sp. CAG:579 (metagenomic species pangenome msp_0481)
Subsystem of Gut microbiome atlas model msp_0481, a genome-scale metabolic model of Ruminococcus sp. CAG:579 (metagenomic species pangenome msp_0481). It holds 13 reactions.
The model file names no subsystems; reactions are grouped by the subsystem or pathway that their identifiers have in BiGG, VMH, KEGG or MetaCyc, so a group may be only a fragment of its pathway.

1. D-Glucitol:NAD+ 2-oxidoreductase (rxn00634), EC 1.1.1.14, 1.1.1.15
   NAD + Sorbitol <=> NADH + H+ + D-Fructose  (cytosol)

2. Protein-N(pai)-phosphohistidine:sugar N(pai)-phosphotransferase (rxn06348), EC 2.7.1.69
   H+ + D-Fructose + Protein N-pros-phosphohistidine => D-fructose-1-phosphate + Protein histidine  (cytosol)

3. ATP:D-fructose-1-phosphate 6-phosphotransferase (rxn01492), EC 2.7.1.56
   ATP + D-fructose-1-phosphate => ADP + D-fructose-1,6-bisphosphate  (cytosol)

4. D-Fructose 1-phosphate D-glyceraldehyde-3-phosphate-lyase (rxn01870), EC 4.1.2.13
   D-fructose-1-phosphate => Glycerone-phosphate + D-Glyceraldehyde  (cytosol)

5. L-Fuculose-1-phosphate lactaldehyde-lyase (rxn01620), EC 4.1.2.17
   L-Fuculose1-phosphate <=> Glycerone-phosphate + L-Lactaldehyde  (cytosol)

6. ATP:6-deoxy-L-galactose 1-phosphotransferase (rxn02262), EC 2.7.1.52
   ATP + L-Fucose <=> ADP + L-Fucose 1-phosphate  (cytosol)

7. Protein-N(pai)-phosphohistidine:sugar N(pai)-phosphotransferase (rxn06201), EC 2.7.1.69
   H+ + D-Mannose + Protein N-pros-phosphohistidine => D-mannose-6-phosphate + Protein histidine  (cytosol)

8. D-Mannose 6-phosphate 1,6-phosphomutase (rxn01329), EC 5.4.2.8
   D-mannose-6-phosphate <=> D-Mannose1-phosphate  (cytosol)

9. GTP:alpha-D-mannose-1-phosphate guanylyltransferase (rxn00641), EC 2.7.7.13
   GTP + D-Mannose1-phosphate <=> PPi + GDP-mannose  (cytosol)

10. GDPmannose 4,6-hydro-lyase (rxn00642), EC 4.2.1.47
   GDP-mannose => H2O + GDP-4-dehydro-D-rhamnose  (cytosol)

11. GDP-6-deoxy-D-mannose:NAD+ 4-oxidoreductase (rxn02438), EC 1.1.1.187, 1.1.1.281
   NADH + H+ + GDP-4-dehydro-D-rhamnose => NAD + GDP-D-rhamnose  (cytosol)

12. GDP-6-deoxy-D-mannose:NADP+ 4-oxidoreductase (rxn02440), EC 1.1.1.187, 1.1.1.281
   NADP + GDP-D-rhamnose <=> NADPH + H+ + GDP-4-dehydro-D-rhamnose  (cytosol)

13. GDP-L-fucose:NADP+ 4-oxidoreductase (3,5-epimerizing) (rxn03962), EC 1.1.1.271
   NADPH + H+ + GDP-4-dehydro-D-rhamnose => NADP + GDP-L-fucose  (cytosol)